akk_GCF_000020225.1 (Zhangjyfree/fast-mic-manuscript): pyridoxal 5'-phosphate biosynthesis I
Organism: an organism or community that the file does not name
10 reactions and 5 genes.

1. Pyridoxamine-5'-phosphate:oxygen oxidoreductase (deaminating), EC 1.4.3.5
   H2O + O2 + Pyridoxamine phosphate -> H2O2 + NH3 + Pyridoxal phosphate  (cytosol)
   Genes: NC_010655_1_1264
   KEGG R00277; MetaNetX MNXR103355

2. pyridoxine 5'-phosphate oxidase (anaerboic, EC 1.4.3.5
   NAD + Pyridoxine phosphate <-> H+ + NADH + Pyridoxal phosphate  (cytosol)
   Genes: NC_010655_1_1264

3. Pyridoxamine:oxygen oxidoreductase (deaminating), EC 1.4.3.5
   H2O + O2 + PM -> H2O2 + NH3 + Pyridoxal  (cytosol)
   Genes: NC_010655_1_1264
   KEGG R01710; MetaNetX MNXR103367

4. Pyridoxine:oxygen oxidoreductase (deaminating), EC 1.4.3.5
   O2 + Pyridoxol -> H2O2 + Pyridoxal  (cytosol)
   Genes: NC_010655_1_1264
   KEGG R01711; MetaNetX MNXR103363

5. D-erythrose 4-phosphate:NAD+ oxidoreductase, EC 1.2.1.72
   H2O + NAD + D-Erythrose4-phosphate <-> 2 H+ + NADH + 4-Phosphoerythronate  (cytosol)
   Genes: NC_010655_1_1417
   KEGG R01825; MetaNetX MNXR97842

6. 1-Deoxy-D-xylulose-5-phosphate pyruvate-lyase (carboxylating), EC 2.2.1.7
   H+ + Pyruvate + Glyceraldehyde3-phosphate -> CO2 + 1-deoxy-D-xylulose5-phosphate  (cytosol)
   Genes: NC_010655_1_317
   KEGG R05636; MetaNetX MNXR97831

7. pyridoxine 5'-phosphate synthase, EC 2.6.99.2
   1-deoxy-D-xylulose5-phosphate + 3-Amino-2-oxopropyl phosphate -> 2 H2O + Phosphate + H+ + Pyridoxine phosphate  (cytosol)
   Genes: NC_010655_1_1209
   KEGG R05838; MetaNetX MNXR109875

8. Pyridoxine 5-phosphate:oxygen oxidoreductase (deaminating), EC 1.4.3.5
   O2 + Pyridoxine phosphate -> H2O2 + Pyridoxal phosphate  (cytosol)
   Genes: NC_010655_1_1264
   KEGG R00278; MetaNetX MNXR102438

9. NAD-dependent threonine 4-phosphate dehydrogenase, EC 1.1.1.262
   NAD + 4-(Phosphonooxy)-threonine <-> H+ + NADH + 2-Amino-3-oxo-4-phosphonooxybutyrate  (cytosol)
   Genes: NC_010655_1_1479
   KEGG R05681; MetaNetX MNXR109761

10. 4-(phosphonooxy)threonine:NAD oxidoreductase, EC 1.1.1.262
   NAD + 4-(Phosphonooxy)-threonine -> CO2 + NADH + 3-Amino-2-oxopropyl phosphate  (cytosol)
   Genes: NC_010655_1_1479
   KEGG R05837; MetaNetX MNXR109874